# Metabolic pathways - Halobacteriovorax sp. BALOs_7 (part 2 of 5)
KEGG pathway hax01100
Organism: Halobacteriovorax sp. BALOs_7 (Prokaryotes > Bacteria > Bdellovibrionota > Halobacteriovorax)
Derived from the reference map by orthology, which does not show that the pathway is active here.

Coenzyme A biosynthesis, pantothenate => CoA (module M00120, complete in this genome)
Step 5: Dephospho-CoA <=> CoA. ATP + Dephospho-CoA <=> ADP + CoA (R00130, EC 2.7.1.24). Catalysed by dephospho-CoA kinase: coaE (BALOs_0437).

Methionine degradation (module M00035, complete in this genome)
Step 1: L-Methionine <=> S-Adenosyl-L-methionine. Orthophosphate + Diphosphate + S-Adenosyl-L-methionine <=> ATP + L-Methionine + H2O (R00177, EC 2.5.1.6). Catalysed by S-adenosylmethionine synthetase: metK (BALOs_2584).
Step 2: S-Adenosyl-L-methionine <=> S-Adenosyl-L-homocysteine. S-Adenosyl-L-methionine + DNA cytosine <=> S-Adenosyl-L-homocysteine + 5-Methylcytosine in DNA (R04858, EC 2.1.1.37). Catalysed by DNA (cytosine-5)-methyltransferase 1: BALOs_1363.
Step 3: S-Adenosyl-L-homocysteine <=> L-Homocysteine. S-Adenosyl-L-homocysteine + H2O <=> Adenosine + L-Homocysteine (R00192, EC 3.13.2.1). Catalysed by adenosylhomocysteinase: BALOs_2695.
Step 4: L-Serine + L-Homocysteine <=> L-Cystathionine. L-Serine + L-Homocysteine <=> L-Cystathionine + H2O (R01290, EC 4.2.1.22). Catalysed by cystathionine beta-synthase: BALOs_2675.

Adenine ribonucleotide biosynthesis, IMP => ADP,ATP (module M00049, complete in this genome)
Step 1: IMP <=> N6-(1,2-Dicarboxyethyl)-AMP. GTP + IMP + L-Aspartate <=> GDP + Orthophosphate + N6-(1,2-Dicarboxyethyl)-AMP (R01135, EC 6.3.4.4). Catalysed by adenylosuccinate synthase: BALOs_0403.
Step 2: N6-(1,2-Dicarboxyethyl)-AMP <=> AMP. N6-(1,2-Dicarboxyethyl)-AMP <=> Fumarate + AMP (R01083, EC 4.3.2.2). Catalysed by adenylosuccinate lyase: purB (BALOs_2149).
Step 3: AMP <=> ADP. ATP + AMP <=> 2 ADP (R00127, EC 2.7.4.3). Catalysed by adenylate kinase: BALOs_2887.
Step 4: ADP <=> ATP. ATP + NDP <=> ADP + Nucleoside triphosphate (R00331, EC 2.7.4.6). Catalysed by nucleoside-diphosphate kinase: BALOs_1977.

Polyamine biosynthesis, arginine => agmatine => putrescine => spermidine (module M00133, complete in this genome)
Step 1: L-Arginine <=> Agmatine. L-Arginine <=> Agmatine + CO2 (R00566, EC 4.1.1.19). Catalysed by arginine decarboxylase: BALOs_1758.
Step 2: Agmatine <=> Putrescine. Agmatine + H2O <=> Putrescine + Urea (R01157, EC 3.5.3.11). Catalysed by agmatinase: BALOs_1759, BALOs_1905.
Step 3: New starting compound: S-Adenosyl-L-methionine <=> S-Adenosylmethioninamine. S-Adenosyl-L-methionine + H+ <=> S-Adenosylmethioninamine + CO2 (R00178, EC 4.1.1.50). Catalysed by S-adenosylmethionine decarboxylase: speD (BALOs_1753).
Step 4: S-Adenosylmethioninamine + Putrescine <=> Spermidine. S-Adenosylmethioninamine + Putrescine <=> 5'-Methylthioadenosine + Spermidine (R01920, EC 2.5.1.16). Catalysed by spermidine synthase: speE (BALOs_1754).

CMP-KDO biosynthesis, ribulose-5P => CMP-KDO (module M00063, complete in this genome)
Step 1: D-Ribulose 5-phosphate <=> D-Arabinose 5-phosphate. D-Arabinose 5-phosphate <=> D-Ribulose 5-phosphate (R01530, EC 5.3.1.13). Catalysed by arabinose-5-phosphate isomerase: BALOs_0631.
Step 2: D-Arabinose 5-phosphate <=> 3-Deoxy-D-manno-octulosonate 8-phosphate. 3-Deoxy-D-manno-octulosonate 8-phosphate + Orthophosphate <=> Phosphoenolpyruvate + D-Arabinose 5-phosphate + H2O (R03254, EC 2.5.1.55). Catalysed by 2-dehydro-3-deoxyphosphooctonate aldolase (KDO 8-P synthase): kdsA (BALOs_2143).
Step 3: 3-Deoxy-D-manno-octulosonate 8-phosphate <=> 3-Deoxy-D-manno-octulosonate. 3-Deoxy-D-manno-octulosonate 8-phosphate + H2O <=> 3-Deoxy-D-manno-octulosonate + Orthophosphate (R03350, EC 3.1.3.45). Catalysed by 3-deoxy-D-manno-octulosonate 8-phosphate phosphatase (KDO 8-P phosphatase): kdsC (BALOs_2142).
Step 4: 3-Deoxy-D-manno-octulosonate <=> CMP-3-deoxy-D-manno-octulosonate. CTP + 3-Deoxy-D-manno-octulosonate <=> Diphosphate + CMP-3-deoxy-D-manno-octulosonate (R03351, EC 2.7.7.38). Catalysed by 3-deoxy-manno-octulosonate cytidylyltransferase (CMP-KDO synthetase): kdsB (BALOs_2145).

Histidine degradation, histidine => N-formiminoglutamate => glutamate (module M00045, complete in this genome)
Step 1: L-Histidine <=> Urocanate. L-Histidine <=> Urocanate + Ammonia (R01168, EC 4.3.1.3). Catalysed by histidine ammonia-lyase: hutH (BALOs_3021).
Step 2: Urocanate <=> 4-Imidazolone-5-propanoate. 4-Imidazolone-5-propanoate <=> Urocanate + H2O (R02914, EC 4.2.1.49). Catalysed by urocanate hydratase: hutU (BALOs_2384).
Step 3: 4-Imidazolone-5-propanoate <=> N-Formimino-L-glutamate. 4-Imidazolone-5-propanoate + H2O <=> N-Formimino-L-glutamate (R02288, EC 3.5.2.7). Catalysed by imidazolonepropionase: hutI (BALOs_3022).
Step 4: N-Formimino-L-glutamate <=> N-Formyl-L-glutamate. Reaction R02286. No gene is listed for this step.
Step 5: N-Formyl-L-glutamate <=> L-Glutamate. Reaction R00525. No gene is listed for this step.
  Alternative to steps 4-5: N-Formimino-L-glutamate <=> L-Glutamate. N-Formimino-L-glutamate + H2O <=> L-Glutamate + Formamide (R02285, EC 3.5.3.8). Catalysed by formiminoglutamase: hutG (BALOs_1982).

Glycine cleavage system (module M00621, complete in this genome)
Step 1: Glycine + Lipoylprotein <=> [Protein]-S8-aminomethyldihydrolipoyllysine + CO2 (R03425, EC 1.4.4.2). Catalysed by glycine cleavage system P protein (glycine dehydrogenase): BALOs_1636.
Step 2: [Protein]-S8-aminomethyldihydrolipoyllysine + Tetrahydrofolate <=> Dihydrolipoylprotein + 5,10-Methylenetetrahydrofolate + Ammonia (R04125, EC 2.1.2.10). Catalysed by glycine cleavage system T protein (aminomethyltransferase): gcvT (BALOs_2941).
Step 3: Dihydrolipoylprotein <=> Lipoylprotein. Dihydrolipoylprotein + NAD+ <=> Lipoylprotein + NADH + H+ (R03815, EC 1.8.1.4). Catalysed by dihydrolipoyl dehydrogenase: BALOs_1912, BALOs_2516.
Step 4: From the substrate of step 2: Glycine + Tetrahydrofolate <=> Ammonia + 5,10-Methylenetetrahydrofolate. Glycine + Tetrahydrofolate + NAD+ <=> 5,10-Methylenetetrahydrofolate + Ammonia + CO2 + NADH + H+ (R01221, EC 1.4.1.27). Catalysed by glycine cleavage system P protein (glycine dehydrogenase): BALOs_1636; dihydrolipoyl dehydrogenase: BALOs_1912, BALOs_2516; glycine cleavage system T protein (aminomethyltransferase): gcvT; glycine cleavage system H protein: gcvH (BALOs_2942).

Lipoic acid biosynthesis, plants and bacteria, octanoyl-ACP => dihydrolipoyl-E2/H (module M00881, complete in this genome)
Step 1: Octanoyl-[acp] <=> [Lipoyl-carrier protein E2]-N6-octanoyl-L-lysine. Octanoyl-[acp] + Lipoyl-carrier protein E2 <=> [Lipoyl-carrier protein E2]-N6-octanoyl-L-lysine + Acyl-carrier protein (R12427, EC 2.3.1.181). Catalysed by lipoyl(octanoyl) transferase: lipB (BALOs_1070).
Step 2: [Lipoyl-carrier protein E2]-N6-octanoyl-L-lysine <=> Enzyme N6-(dihydrolipoyl)lysine. [Lipoyl-carrier protein E2]-N6-octanoyl-L-lysine + [Fe-S] cluster scaffold protein carrying a [4Fe-4S]2+ cluster + 2 S-Adenosyl-L-methionine + 2 Reduced [2Fe-2S] ferredoxin + 8 H+ <=> Enzyme N6-(dihydrolipoyl)lysine + [Fe-S] cluster scaffold protein + 2 Hydrogen sulfide + 4 Fe2+ + 2 L-Methionine + 2 5'-Deoxyadenosine + 2 Oxidized [2Fe-2S] ferredoxin (R12423, EC 2.8.1.8). Catalysed by lipoyl synthase: lipA (BALOs_1071).
Step 3: From the substrate of step 1: Octanoyl-[acp] <=> [Glycine cleavage system H]-N6-octanoyl-L-lysine. Octanoyl-[acp] + Glycine cleavage system H <=> [Glycine cleavage system H]-N6-octanoyl-L-lysine + Acyl-carrier protein (R12428, EC 2.3.1.181). Catalysed by lipoyl(octanoyl) transferase: lipB.
Step 4: [Glycine cleavage system H]-N6-octanoyl-L-lysine <=> Dihydrolipoylprotein. [Glycine cleavage system H]-N6-octanoyl-L-lysine + [Fe-S] cluster scaffold protein carrying a [4Fe-4S]2+ cluster + 2 S-Adenosyl-L-methionine + 2 Reduced [2Fe-2S] ferredoxin + 8 H+ <=> Dihydrolipoylprotein + [Fe-S] cluster scaffold protein + 2 Hydrogen sulfide + 4 Fe2+ + 2 L-Methionine + 2 5'-Deoxyadenosine + 2 Oxidized [2Fe-2S] ferredoxin (R12424, EC 2.8.1.8). Catalysed by lipoyl synthase: lipA.

UDP-GalNAcA biosynthesis, UDP-GlcNAc => UDP-GalNAcA (module M01036, complete in this genome)
Step 1: UDP-N-acetyl-alpha-D-glucosamine <=> UDP-N-acetyl-2-amino-2-deoxy-D-glucuronate. UDP-N-acetyl-alpha-D-glucosamine + 2 NAD+ + H2O <=> UDP-N-acetyl-2-amino-2-deoxy-D-glucuronate + 2 NADH + 2 H+ (R00421, EC 1.1.1.136). Catalysed by UDP-N-acetyl-D-glucosamine/UDP-N-acetyl-D-galactosamine dehydrogenase: wbpO (BALOs_0027), wbpO (BALOs_0800).
Step 2: UDP-N-acetyl-2-amino-2-deoxy-D-glucuronate <=> UDP-N-acetyl-D-galactosaminuronic acid (R08706, EC 5.1.3.45). Catalysed by UDP-N-acetylglucosamine/UDP-N-acetyl-alpha-D-glucosaminouronate 4-epimerase: BALOs_0026, BALOs_0799.
Step 3: From the substrate of step 1: UDP-N-acetyl-alpha-D-glucosamine <=> UDP-N-acetyl-D-galactosamine (R00418, EC 5.1.3.7). Catalysed by UDP-N-acetylglucosamine/UDP-N-acetyl-alpha-D-glucosaminouronate 4-epimerase: BALOs_0026, BALOs_0799.
Step 4: UDP-N-acetyl-D-galactosamine <=> UDP-N-acetyl-D-galactosaminuronic acid. UDP-N-acetyl-D-galactosamine + 2 NAD+ + H2O <=> UDP-N-acetyl-D-galactosaminuronic acid + 2 NADH + 2 H+ (R06894, EC 1.1.1.-). Catalysed by UDP-N-acetyl-D-glucosamine/UDP-N-acetyl-D-galactosamine dehydrogenase: wbpO.

C10-C20 isoprenoid biosynthesis, bacteria (module M00364, complete in this genome)
Step 1: Dimethylallyl diphosphate + Isopentenyl diphosphate <=> Geranyl diphosphate. Dimethylallyl diphosphate + Isopentenyl diphosphate <=> Diphosphate + Geranyl diphosphate (R01658, EC 2.5.1.1). Catalysed by geranylgeranyl diphosphate synthase, type II: ispA (BALOs_2044).
Step 2: Geranyl diphosphate + Isopentenyl diphosphate <=> trans,trans-Farnesyl diphosphate. Geranyl diphosphate + Isopentenyl diphosphate <=> Diphosphate + trans,trans-Farnesyl diphosphate (R02003, EC 2.5.1.10). Catalysed by geranylgeranyl diphosphate synthase, type II: ispA.
Step 3: trans,trans-Farnesyl diphosphate + Isopentenyl diphosphate <=> Geranylgeranyl diphosphate. trans,trans-Farnesyl diphosphate + Isopentenyl diphosphate <=> Diphosphate + Geranylgeranyl diphosphate (R02061, EC 2.5.1.29). Catalysed by geranylgeranyl diphosphate synthase, type II: ispA.

Proline biosynthesis, glutamate => proline (module M00015, complete in this genome)
Step 1: L-Glutamate <=> L-Glutamyl 5-phosphate. ATP + L-Glutamate <=> ADP + L-Glutamyl 5-phosphate (R00239, EC 2.7.2.11). Catalysed by glutamate 5-kinase: proB (BALOs_0969).
Step 2: L-Glutamyl 5-phosphate <=> L-Glutamate 5-semialdehyde. L-Glutamate 5-semialdehyde + Orthophosphate + NADP+ <=> L-Glutamyl 5-phosphate + NADPH + H+ (R03313, EC 1.2.1.41). Catalysed by glutamate-5-semialdehyde dehydrogenase: proA (BALOs_0970).
Step 3: L-Glutamate 5-semialdehyde <=> (S)-1-Pyrroline-5-carboxylate. L-Glutamate 5-semialdehyde <=> (S)-1-Pyrroline-5-carboxylate + H2O (R03314). Non-enzymatic.
Step 4: (S)-1-Pyrroline-5-carboxylate <=> L-Proline. L-Proline + NADP+ <=> (S)-1-Pyrroline-5-carboxylate + NADPH + H+ (R01251, EC 1.5.1.2). Catalysed by pyrroline-5-carboxylate reductase: BALOs_0971, BALOs_1930.

Phosphatidylethanolamine (PE) biosynthesis, PA => PS => PE (module M00093, complete in this genome)
Step 1: Phosphatidate <=> CDP-diacylglycerol. CTP + Phosphatidate <=> Diphosphate + CDP-diacylglycerol (R01799, EC 2.7.7.41). Catalysed by phosphatidate cytidylyltransferase: BALOs_0253.
Step 2: CDP-diacylglycerol <=> Phosphatidylserine. CDP-diacylglycerol + L-Serine <=> CMP + Phosphatidylserine (R01800, EC 2.7.8.8). Catalysed by CDP-diacylglycerol---serine O-phosphatidyltransferase: BALOs_0257.
Step 3: Phosphatidylserine <=> Phosphatidylethanolamine. Phosphatidylserine <=> Phosphatidylethanolamine + CO2 (R02055, EC 4.1.1.65). Catalysed by phosphatidylserine decarboxylase: BALOs_0256, psd (BALOs_0319).

Glutathione biosynthesis, glutamate => glutathione (module M00118, complete in this genome)
Step 1: L-Glutamate <=> gamma-L-Glutamyl-L-cysteine. ATP + L-Glutamate + L-Cysteine <=> ADP + Orthophosphate + gamma-L-Glutamyl-L-cysteine (R00894, EC 6.3.2.2). Catalysed by glutamate---cysteine ligase: gshA (BALOs_2287).
Step 2: gamma-L-Glutamyl-L-cysteine <=> Glutathione. ATP + gamma-L-Glutamyl-L-cysteine + Glycine <=> ADP + Orthophosphate + Glutathione (R00497, EC 6.3.2.3). Catalysed by glutathione synthase: BALOs_2367.

CAM (Crassulacean acid metabolism), light (module M00169, complete in this genome)
Step 1: (S)-Malate <=> Pyruvate + CO2. (S)-Malate + NADP+ <=> Pyruvate + CO2 + NADPH + H+ (R00216, EC 1.1.1.40). Catalysed by malate dehydrogenase (oxaloacetate-decarboxylating)(NADP+): BALOs_0378.
Step 2: Pyruvate <=> Phosphoenolpyruvate. ATP + Pyruvate + Orthophosphate <=> AMP + Phosphoenolpyruvate + Diphosphate (R00206, EC 2.7.9.1). Catalysed by pyruvate, orthophosphate dikinase: ppdK (BALOs_2589).

Proline degradation, proline => glutamate (module M00970, complete in this genome)
Step 1: L-Proline <=> (S)-1-Pyrroline-5-carboxylate. L-Proline + Quinone <=> (S)-1-Pyrroline-5-carboxylate + Hydroquinone (R01253, EC 1.5.5.2). Catalysed by RHH-type transcriptional regulator, proline utilization regulon repressor / proline dehydrogenase / delta 1-pyrroline-5-carboxylate dehydrogenase: putA (BALOs_1931).
Step 2: (S)-1-Pyrroline-5-carboxylate <=> L-Glutamate 5-semialdehyde. L-Glutamate 5-semialdehyde <=> (S)-1-Pyrroline-5-carboxylate + H2O (R03314). Non-enzymatic.
Step 3: L-Glutamate 5-semialdehyde <=> L-Glutamate. L-Glutamate 5-semialdehyde + NADP+ + H2O <=> L-Glutamate + NADPH + H+ (R13148, EC 1.2.1.88). Catalysed by RHH-type transcriptional regulator, proline utilization regulon repressor / proline dehydrogenase / delta 1-pyrroline-5-carboxylate dehydrogenase: putA.

Tetrahydrofolate biosynthesis, GTP => THF (module M00126, partly present)
Step 1: GTP <=> Formamidopyrimidine nucleoside triphosphate. Reaction R00428 (BALOs_2330), as in step 1 of module M00988.
Step 2: Formamidopyrimidine nucleoside triphosphate <=> 2,5-Diaminopyrimidine nucleoside triphosphate. Reaction R05046 (BALOs_2330), as in step 2 of module M00988.
Step 3: 2,5-Diaminopyrimidine nucleoside triphosphate <=> 2,5-Diamino-6-(5'-triphosphoryl-3',4'-trihydroxy-2'-oxopentyl)-amino-4-oxopyrimidine. Reaction R05048 (BALOs_2330), as in step 3 of module M00988.
Step 4: 2,5-Diamino-6-(5'-triphosphoryl-3',4'-trihydroxy-2'-oxopentyl)-amino-4-oxopyrimidine <=> 7,8-Dihydroneopterin 3'-triphosphate. Reaction R04639 (BALOs_2330), as in step 4 of module M00988.
Step 5: 7,8-Dihydroneopterin 3'-triphosphate <=> Dihydroneopterin phosphate. 7,8-Dihydroneopterin 3'-triphosphate + H2O <=> Dihydroneopterin phosphate + Diphosphate (R04638, EC 3.6.1.67). Catalysed by dihydroneopterin triphosphate diphosphatase: ntpA (BALOs_0338).
Step 6: Dihydroneopterin phosphate <=> 7,8-Dihydroneopterin. Reaction R04621. No gene is listed for this step.
  Alternative to steps 5-6: 7,8-Dihydroneopterin 3'-triphosphate <=> 7,8-Dihydroneopterin. 7,8-Dihydroneopterin 3'-triphosphate + 3 H2O <=> 7,8-Dihydroneopterin + 3 Orthophosphate (R04620, EC 3.1.3.1). Catalysed by alkaline phosphatase: BALOs_1380.
Step 7: 7,8-Dihydroneopterin <=> 6-(Hydroxymethyl)-7,8-dihydropterin. Reaction R03504. No gene is listed for this step.
Step 8: 6-(Hydroxymethyl)-7,8-dihydropterin <=> 6-Hydroxymethyl-7,8-dihydropterin diphosphate. ATP + 6-(Hydroxymethyl)-7,8-dihydropterin <=> AMP + 6-Hydroxymethyl-7,8-dihydropterin diphosphate (R03503, EC 2.7.6.3). Catalysed by 2-amino-4-hydroxy-6-hydroxymethyldihydropteridine diphosphokinase: folK (BALOs_2996).
Step 9: From the product of step 7: 6-(Hydroxymethyl)-7,8-dihydropterin <=> Dihydropteroate. Reaction R03066. No gene is listed for this step.
Step 10: From the product of step 8: 6-Hydroxymethyl-7,8-dihydropterin diphosphate <=> Dihydropteroate. Reaction R03067. No gene is listed for this step.
Step 11: Dihydropteroate <=> Dihydrofolate. ATP + Dihydropteroate + L-Glutamate <=> ADP + Orthophosphate + Dihydrofolate (R02237, EC 6.3.2.12, 6.3.2.17). Catalysed by dihydrofolate synthase / folylpolyglutamate synthase: folC (BALOs_1294).
Step 12: Dihydrofolate <=> Tetrahydrofolate. Tetrahydrofolate + NAD+ <=> Dihydrofolate + NADH + H+ (R00936, EC 1.5.1.3). Catalysed by dihydrofolate reductase: folA (BALOs_1517). Alternatively: Tetrahydrofolate + NADP+ <=> Dihydrofolate + NADPH + H+ (R00939, EC 1.5.1.3). Catalysed by dihydrofolate reductase: folA.

Heme biosynthesis, plants and bacteria, glutamate => heme (module M00121, partly present)
Step 1: L-Glutamate <=> L-Glutamyl-tRNA(Glu). tRNA(Glu) + L-Glutamate + ATP <=> L-Glutamyl-tRNA(Glu) + Diphosphate + AMP (R05578, EC 6.1.1.17, 6.1.1.24). Catalysed by glutamyl-tRNA synthetase: gltX1 (BALOs_1877).
Step 2: L-Glutamyl-tRNA(Glu) <=> (S)-4-Amino-5-oxopentanoate. L-Glutamyl-tRNA(Glu) + NADPH + H+ <=> (S)-4-Amino-5-oxopentanoate + tRNA(Glu) + NADP+ (R04109, EC 1.2.1.70). Catalysed by glutamyl-tRNA reductase: hemA (BALOs_2006).
Step 3: (S)-4-Amino-5-oxopentanoate <=> 5-Aminolevulinate. 5-Aminolevulinate <=> (S)-4-Amino-5-oxopentanoate (R02272, EC 5.4.3.8). Catalysed by glutamate-1-semialdehyde 2,1-aminomutase: hemL (BALOs_2013).
Step 4: 5-Aminolevulinate <=> Porphobilinogen. 2 5-Aminolevulinate <=> Porphobilinogen + 2 H2O (R00036, EC 4.2.1.24). Catalysed by porphobilinogen synthase: hemB (BALOs_1333).
Step 5: Porphobilinogen <=> Hydroxymethylbilane. 4 Porphobilinogen + H2O <=> Hydroxymethylbilane + 4 Ammonia (R00084, EC 2.5.1.61). Catalysed by hydroxymethylbilane synthase: hemC (BALOs_2012).
Step 6: Hydroxymethylbilane <=> Uroporphyrinogen III. Reaction R03165. No gene is listed for this step.
Step 7: Uroporphyrinogen III <=> Coproporphyrinogen III. Uroporphyrinogen III <=> Coproporphyrinogen III + 4 CO2 (R03197, EC 4.1.1.37). Catalysed by uroporphyrinogen decarboxylase: hemE (BALOs_2016).
Step 8: Coproporphyrinogen III <=> Protoporphyrinogen IX. Coproporphyrinogen III + Oxygen <=> Protoporphyrinogen IX + 2 CO2 + 2 H2O (R03220, EC 1.3.3.3). Catalysed by coproporphyrinogen III oxidase: BALOs_1251. Alternatively: Coproporphyrinogen III + 2 S-Adenosyl-L-methionine <=> Protoporphyrinogen IX + 2 CO2 + 2 L-Methionine + 2 5'-Deoxyadenosine (R06895, EC 1.3.98.3). Catalysed by oxygen-independent coproporphyrinogen III oxidase: hemN (BALOs_0914).
Step 9: Protoporphyrinogen IX <=> Protoporphyrin. Protoporphyrinogen IX + 3 Quinone <=> Protoporphyrin + 3 Hydroquinone (R09489, EC 1.3.5.3). Catalysed by menaquinone-dependent protoporphyrinogen oxidase: hemG (BALOs_0758). Alternatively: Protoporphyrinogen IX + 3 Acceptor <=> Protoporphyrin + 3 Reduced acceptor (R12605, EC 1.3.99.-). Catalysed by protoporphyrinogen IX oxidase: BALOs_2641.
Step 10: Protoporphyrin <=> Heme. Reaction R00310. No gene is listed for this step.

Reductive pentose phosphate cycle (Calvin cycle) (module M00165, partly present)
Step 1: CO2 + D-Ribulose 1,5-bisphosphate <=> 3-Phospho-D-glycerate. Reaction R00024. No gene is listed for this step.
Step 2: 3-Phospho-D-glycerate <=> 3-Phospho-D-glyceroyl phosphate. Reaction R01512 (BALOs_0527), as in step 3 of module M00002.
Step 3: 3-Phospho-D-glyceroyl phosphate <=> D-Glyceraldehyde 3-phosphate. Reaction R01061 (BALOs_0528), as in step 2 of module M00002.
Step 4: D-Glyceraldehyde 3-phosphate <=> Glycerone phosphate. Reaction R01015 (BALOs_0526), as in step 1 of module M00002.
Step 5: D-Glyceraldehyde 3-phosphate + Glycerone phosphate <=> D-Fructose 1,6-bisphosphate. D-Fructose 1,6-bisphosphate <=> Glycerone phosphate + D-Glyceraldehyde 3-phosphate (R01068, EC 4.1.2.13). Catalysed by fructose-bisphosphate aldolase, class II: BALOs_1242.
Step 6: D-Fructose 1,6-bisphosphate <=> D-Fructose 6-phosphate. Reaction R00762. No gene is listed for this step.
Step 7: D-Fructose 6-phosphate + D-Glyceraldehyde 3-phosphate <=> D-Erythrose 4-phosphate + D-Xylulose 5-phosphate. Reaction R01067 (BALOs_2235), as in step 1 of module M00007.
Step 8: D-Erythrose 4-phosphate + Glycerone phosphate <=> Sedoheptulose 1,7-bisphosphate. Sedoheptulose 1,7-bisphosphate <=> Glycerone phosphate + D-Erythrose 4-phosphate (R01829, EC 4.1.2.13). Catalysed by fructose-bisphosphate aldolase, class II: BALOs_1242.
Step 9: From the product of step 7: D-Erythrose 4-phosphate + D-Fructose 6-phosphate <=> Sedoheptulose 7-phosphate + D-Glyceraldehyde 3-phosphate. Reaction R08575 (BALOs_1747), as in step 2 of module M00007.
Step 10: From the product of step 8: Sedoheptulose 1,7-bisphosphate <=> Sedoheptulose 7-phosphate. Reaction R01845. No gene is listed for this step.
Step 11: Sedoheptulose 7-phosphate + D-Glyceraldehyde 3-phosphate <=> D-Ribose 5-phosphate + D-Xylulose 5-phosphate. Reaction R01641 (BALOs_2235), as in step 3 of module M00007.
Step 12: D-Ribose 5-phosphate <=> D-Ribulose 5-phosphate. Reaction R01056 (rpiB), as in step 5 of module M00007.
Step 13: From the product of step 11: D-Xylulose 5-phosphate <=> D-Ribulose 5-phosphate. Reaction R01529 (rpe), as in step 4 of module M00007.
Step 14: D-Ribulose 5-phosphate <=> D-Ribulose 1,5-bisphosphate. Reaction R01523. No gene is listed for this step.

Glycolysis (Embden-Meyerhof pathway), glucose => pyruvate (module M00001, partly present)
Step 1: alpha-D-Glucose <=> alpha-D-Glucose 6-phosphate. Reaction R01786 or R02189 or R09085. No gene is listed for this step.
Step 2: alpha-D-Glucose 6-phosphate <=> D-Fructose 6-phosphate (R13199, EC 5.3.1.9). Catalysed by glucose-6-phosphate isomerase: BALOs_2500.
Step 3: D-Fructose 6-phosphate <=> D-Fructose 1,6-bisphosphate. ATP + D-Fructose 6-phosphate <=> ADP + D-Fructose 1,6-bisphosphate (R00756, EC 2.7.1.11). Catalysed by 6-phosphofructokinase 1: pfkA (BALOs_2701).
Step 4: D-Fructose 1,6-bisphosphate <=> Glycerone phosphate + D-Glyceraldehyde 3-phosphate. Reaction R01068 (BALOs_1242), as in step 5 of module M00165.
Step 5: Glycerone phosphate <=> D-Glyceraldehyde 3-phosphate. Reaction R01015 (BALOs_0526), as in step 1 of module M00002.
Step 6: D-Glyceraldehyde 3-phosphate <=> 3-Phospho-D-glyceroyl phosphate. Reaction R01061 (BALOs_0528), as in step 2 of module M00002.
Step 7: 3-Phospho-D-glyceroyl phosphate <=> 3-Phospho-D-glycerate. Reaction R01512 (BALOs_0527), as in step 3 of module M00002.
Step 8: 3-Phospho-D-glycerate <=> 2-Phospho-D-glycerate. Reaction R01518 (gpmI), as in step 4 of module M00002.
Step 9: 2-Phospho-D-glycerate <=> Phosphoenolpyruvate. Reaction R00658 (BALOs_1652), as in step 5 of module M00002.
Step 10: Phosphoenolpyruvate <=> Pyruvate. Reaction R00200 (BALOs_1117), as in step 6 of module M00002.

Riboflavin biosynthesis, plants and bacteria, GTP => riboflavin/FMN/FAD (module M00125, partly present)
Step 1: GTP <=> 2,5-Diamino-6-(5-phospho-D-ribosylamino)pyrimidin-4(3H)-one. GTP + 4 H2O <=> Formate + 2,5-Diamino-6-(5-phospho-D-ribosylamino)pyrimidin-4(3H)-one + 2 Orthophosphate (R00425, EC 3.5.4.25). Catalysed by 3,4-dihydroxy 2-butanone 4-phosphate synthase / GTP cyclohydrolase II: ribBA (BALOs_0042).
Step 2: 2,5-Diamino-6-(5-phospho-D-ribosylamino)pyrimidin-4(3H)-one <=> 5-Amino-6-(5'-phosphoribosylamino)uracil. 2,5-Diamino-6-(5-phospho-D-ribosylamino)pyrimidin-4(3H)-one + H2O <=> 5-Amino-6-(5'-phosphoribosylamino)uracil + Ammonia (R03459, EC 3.5.4.26). Catalysed by diaminohydroxyphosphoribosylaminopyrimidine deaminase / 5-amino-6-(5-phosphoribosylamino)uracil reductase: ribD (BALOs_0040).
Step 3: 5-Amino-6-(5'-phosphoribosylamino)uracil <=> 5-Amino-6-(5'-phospho-D-ribitylamino)uracil. 5-Amino-6-(5'-phospho-D-ribitylamino)uracil + NADP+ <=> 5-Amino-6-(5'-phosphoribosylamino)uracil + NADPH + H+ (R03458, EC 1.1.1.193). Catalysed by diaminohydroxyphosphoribosylaminopyrimidine deaminase / 5-amino-6-(5-phosphoribosylamino)uracil reductase: ribD.
Step 4: 5-Amino-6-(5'-phospho-D-ribitylamino)uracil <=> 5-Amino-6-(1-D-ribitylamino)uracil. Reaction R07280. No gene is listed for this step.
Step 5: New starting compound: D-Ribulose 5-phosphate <=> L-3,4-Dihydroxybutan-2-one 4-phosphate. D-Ribulose 5-phosphate <=> L-3,4-Dihydroxybutan-2-one 4-phosphate + Formate (R07281, EC 4.1.99.12). Catalysed by 3,4-dihydroxy 2-butanone 4-phosphate synthase: ribBA.
Step 6: 5-Amino-6-(1-D-ribitylamino)uracil + L-3,4-Dihydroxybutan-2-one 4-phosphate <=> 6,7-Dimethyl-8-(D-ribityl)lumazine. 5-Amino-6-(1-D-ribitylamino)uracil + L-3,4-Dihydroxybutan-2-one 4-phosphate <=> 6,7-Dimethyl-8-(D-ribityl)lumazine + 2 H2O + Orthophosphate (R04457, EC 2.5.1.78). Catalysed by 6,7-dimethyl-8-ribityllumazine synthase: ribH (BALOs_0043).
Step 7: 6,7-Dimethyl-8-(D-ribityl)lumazine <=> Riboflavin. 2 6,7-Dimethyl-8-(D-ribityl)lumazine <=> Riboflavin + 5-Amino-6-(1-D-ribitylamino)uracil (R00066, EC 2.5.1.9). Catalysed by riboflavin synthase: ribE (BALOs_0041).
Step 8: Riboflavin <=> FMN. ATP + Riboflavin <=> ADP + FMN (R00549, EC 2.7.1.26). Catalysed by riboflavin kinase / FMN adenylyltransferase: ribF (BALOs_0141).
Step 9: FMN <=> FAD. ATP + FMN <=> Diphosphate + FAD (R00161, EC 2.7.7.2). Catalysed by riboflavin kinase / FMN adenylyltransferase: ribF.

Leucine degradation, leucine => acetoacetate + acetyl-CoA (module M00036, partly present)
Step 1: L-Leucine <=> 4-Methyl-2-oxopentanoate. L-Leucine + 2-Oxoglutarate <=> 4-Methyl-2-oxopentanoate + L-Glutamate (R01090, EC 2.6.1.42). Catalysed by branched-chain amino acid aminotransferase: BALOs_1109, BALOs_1151.
Step 2: 4-Methyl-2-oxopentanoate + Enzyme N6-(lipoyl)lysine => [Dihydrolipoyllysine-residue (2-methylpropanoyl)transferase] S-(3-methylbutanoyl)dihydrolipoyllysine. 4-Methyl-2-oxopentanoate + Thiamin diphosphate <=> 3-Methyl-1-hydroxybutyl-ThPP + CO2 (R07601, EC 1.2.4.4). Catalysed by 2-oxoisovalerate dehydrogenase E1 component: BALOs_1245, BALOs_2821. Then: 3-Methyl-1-hydroxybutyl-ThPP + Enzyme N6-(lipoyl)lysine <=> [Dihydrolipoyllysine-residue (2-methylpropanoyl)transferase] S-(3-methylbutanoyl)dihydrolipoyllysine + Thiamin diphosphate (R07602, EC 1.2.4.4). Catalysed by 2-oxoisovalerate dehydrogenase E1 component: BALOs_1245, BALOs_2821.
Step 3: [Dihydrolipoyllysine-residue (2-methylpropanoyl)transferase] S-(3-methylbutanoyl)dihydrolipoyllysine <=> 3-Methylbutanoyl-CoA + Enzyme N6-(dihydrolipoyl)lysine. Reaction R04097. No gene is listed for this step.
Step 4: Enzyme N6-(dihydrolipoyl)lysine <=> Enzyme N6-(lipoyl)lysine. Reaction R07618 (BALOs_1912, BALOs_2516), as in step 6 of module M00009.
Step 5: From the product of step 3: 3-Methylbutanoyl-CoA <=> 3-Methylcrotonyl-CoA. 3-Methylbutanoyl-CoA + FAD <=> 3-Methylcrotonyl-CoA + FADH2 (R04095, EC 1.3.8.4, 1.3.8.7). Catalysed by acyl-CoA dehydrogenase: BALOs_2997; isovaleryl-CoA dehydrogenase: BALOs_2484.
Step 6: 3-Methylcrotonyl-CoA <=> 3-Methylglutaconyl-CoA. ATP + 3-Methylcrotonyl-CoA + HCO3- <=> ADP + Orthophosphate + 3-Methylglutaconyl-CoA (R04138, EC 6.4.1.4). Catalysed by 3-methylcrotonyl-CoA carboxylase alpha subunit: BALOs_1947; 3-methylcrotonyl-CoA carboxylase beta subunit: BALOs_1949.
Step 7: 3-Methylglutaconyl-CoA <=> (S)-3-Hydroxy-3-methylglutaryl-CoA. (S)-3-Hydroxy-3-methylglutaryl-CoA <=> 3-Methylglutaconyl-CoA + H2O (R02085, EC 4.2.1.18). Catalysed by methylglutaconyl-CoA hydratase: liuC (BALOs_1948).
Step 8: (S)-3-Hydroxy-3-methylglutaryl-CoA <=> Acetoacetate. (S)-3-Hydroxy-3-methylglutaryl-CoA <=> Acetyl-CoA + Acetoacetate (R01360, EC 4.1.3.4). Catalysed by hydroxymethylglutaryl-CoA lyase: BALOs_1946.

KDO2-lipid A biosynthesis, Raetz pathway, LpxL-LpxM type (module M00060, partly present)
Step 1: UDP-N-acetyl-alpha-D-glucosamine <=> UDP-3-O-(3-hydroxytetradecanoyl)-N-acetylglucosamine. (3R)-3-Hydroxytetradecanoyl-[acyl-carrier protein] + UDP-N-acetyl-alpha-D-glucosamine <=> Acyl-carrier protein + UDP-3-O-(3-hydroxytetradecanoyl)-N-acetylglucosamine (R04567, EC 2.3.1.129). Catalysed by UDP-N-acetylglucosamine acyltransferase: lpxA (BALOs_0447).
Step 2: UDP-3-O-(3-hydroxytetradecanoyl)-N-acetylglucosamine <=> UDP-3-O-(3-hydroxytetradecanoyl)-D-glucosamine. UDP-3-O-(3-hydroxytetradecanoyl)-N-acetylglucosamine + H2O <=> UDP-3-O-(3-hydroxytetradecanoyl)-D-glucosamine + Acetate (R04587, EC 3.5.1.108). Catalysed by UDP-3-O-[3-hydroxymyristoyl] N-acetylglucosamine deacetylase: lpxC (BALOs_2931).
Step 3: UDP-3-O-(3-hydroxytetradecanoyl)-D-glucosamine <=> UDP-2,3-bis(3-hydroxytetradecanoyl)glucosamine. UDP-3-O-(3-hydroxytetradecanoyl)-D-glucosamine + (3R)-3-Hydroxytetradecanoyl-[acyl-carrier protein] <=> UDP-2,3-bis(3-hydroxytetradecanoyl)glucosamine + Acyl-carrier protein (R04550, EC 2.3.1.191). Catalysed by UDP-3-O-[3-hydroxymyristoyl] glucosamine N-acyltransferase: lpxD (BALOs_0445).
Step 4: UDP-2,3-bis(3-hydroxytetradecanoyl)glucosamine <=> Lipid X. UDP-2,3-bis(3-hydroxytetradecanoyl)glucosamine + H2O <=> UMP + Lipid X (R04549, EC 3.6.1.54). Catalysed by UDP-2,3-diacylglucosamine hydrolase: lpxH (BALOs_0113).
Step 5: UDP-2,3-bis(3-hydroxytetradecanoyl)glucosamine + Lipid X <=> Lipid A disaccharide. UDP-2,3-bis(3-hydroxytetradecanoyl)glucosamine + Lipid X <=> UDP + Lipid A disaccharide (R04606, EC 2.4.1.182). Catalysed by lipid-A-disaccharide synthase: lpxB (BALOs_0449).
Step 6: Lipid A disaccharide <=> 2,3,2'3'-Tetrakis(3-hydroxytetradecanoyl)-D-glucosaminyl-1,6-beta-D-glucosamine 1,4'-bisphosphate. ATP + Lipid A disaccharide <=> ADP + 2,3,2'3'-Tetrakis(3-hydroxytetradecanoyl)-D-glucosaminyl-1,6-beta-D-glucosamine 1,4'-bisphosphate (R04657, EC 2.7.1.130). Catalysed by tetraacyldisaccharide 4'-kinase: lpxK (BALOs_0450).
Step 7: 2,3,2'3'-Tetrakis(3-hydroxytetradecanoyl)-D-glucosaminyl-1,6-beta-D-glucosamine 1,4'-bisphosphate <=> 3-Deoxy-D-manno-octulosonyl-lipid IV(A). 2,3,2'3'-Tetrakis(3-hydroxytetradecanoyl)-D-glucosaminyl-1,6-beta-D-glucosamine 1,4'-bisphosphate + CMP-3-deoxy-D-manno-octulosonate <=> 3-Deoxy-D-manno-octulosonyl-lipid IV(A) + CMP (R04658, EC 2.4.99.12). Catalysed by 3-deoxy-D-manno-octulosonic-acid transferase: BALOs_1622.
Step 8: 3-Deoxy-D-manno-octulosonyl-lipid IV(A) <=> KDO2-lipid IVA. 3-Deoxy-D-manno-octulosonyl-lipid IV(A) + CMP-3-deoxy-D-manno-octulosonate <=> KDO2-lipid IVA + CMP (R05074, EC 2.4.99.13). Catalysed by 3-deoxy-D-manno-octulosonic-acid transferase: BALOs_1622.
Step 9: KDO2-lipid IVA <=> Lauroyl-KDO2-lipid IV(A). Reaction R05146. No gene is listed for this step.
Step 10: Lauroyl-KDO2-lipid IV(A) <=> KDO2-lipid A. Reaction R05075. No gene is listed for this step.

Lysine biosynthesis, succinyl-DAP pathway, aspartate => lysine (module M00016, partly present)
Step 1: L-Aspartate <=> 4-Phospho-L-aspartate. ATP + L-Aspartate <=> ADP + 4-Phospho-L-aspartate (R00480, EC 2.7.2.4). Catalysed by aspartate kinase: lysC (BALOs_1093), lysC (BALOs_1578).
Step 2: 4-Phospho-L-aspartate <=> L-Aspartate 4-semialdehyde. L-Aspartate 4-semialdehyde + Orthophosphate + NADP+ <=> 4-Phospho-L-aspartate + NADPH + H+ (R02291, EC 1.2.1.11). Catalysed by aspartate-semialdehyde dehydrogenase: asd (BALOs_1577).
Step 3: L-Aspartate 4-semialdehyde <=> (2S,4S)-4-Hydroxy-2,3,4,5-tetrahydrodipicolinate. L-Aspartate 4-semialdehyde + Pyruvate <=> (2S,4S)-4-Hydroxy-2,3,4,5-tetrahydrodipicolinate + H2O (R10147, EC 4.3.3.7). Catalysed by 4-hydroxy-tetrahydrodipicolinate synthase: dapA (BALOs_1580).
Step 4: (2S,4S)-4-Hydroxy-2,3,4,5-tetrahydrodipicolinate <=> 2,3,4,5-Tetrahydrodipicolinate. 2,3,4,5-Tetrahydrodipicolinate + NAD+ + H2O <=> (2S,4S)-4-Hydroxy-2,3,4,5-tetrahydrodipicolinate + NADH + H+ (R04198, EC 1.17.1.8). Catalysed by 4-hydroxy-tetrahydrodipicolinate reductase: dapB (BALOs_1579). Alternatively: 2,3,4,5-Tetrahydrodipicolinate + NADP+ + H2O <=> (2S,4S)-4-Hydroxy-2,3,4,5-tetrahydrodipicolinate + NADPH + H+ (R04199, EC 1.17.1.8). Catalysed by 4-hydroxy-tetrahydrodipicolinate reductase: dapB.
Step 5: 2,3,4,5-Tetrahydrodipicolinate <=> N-Succinyl-2-L-amino-6-oxoheptanedioate. Succinyl-CoA + 2,3,4,5-Tetrahydrodipicolinate + H2O <=> CoA + N-Succinyl-2-L-amino-6-oxoheptanedioate (R04365, EC 2.3.1.117). Catalysed by 2,3,4,5-tetrahydropyridine-2,6-dicarboxylate N-succinyltransferase: dapD (BALOs_1581).
Step 6: N-Succinyl-2-L-amino-6-oxoheptanedioate <=> N-Succinyl-LL-2,6-diaminoheptanedioate. Reaction R04475. No gene is listed for this step.
Step 7: N-Succinyl-LL-2,6-diaminoheptanedioate <=> LL-2,6-Diaminoheptanedioate. Reaction R02734. No gene is listed for this step.
Step 8: LL-2,6-Diaminoheptanedioate <=> meso-2,6-Diaminoheptanedioate (R02735, EC 5.1.1.7). Catalysed by diaminopimelate epimerase: dapF (BALOs_2776).
Step 9: meso-2,6-Diaminoheptanedioate <=> L-Lysine. meso-2,6-Diaminoheptanedioate <=> L-Lysine + CO2 (R00451, EC 4.1.1.20). Catalysed by diaminopimelate decarboxylase: lysA (BALOs_1582), lysA (BALOs_2283).

Pimeloyl-ACP biosynthesis, BioC-BioH pathway, malonyl-ACP => pimeloyl-ACP (module M00572, partly present)
Step 1: Malonyl-[acyl-carrier protein] <=> Malonyl-[acp] methyl ester. Reaction R09543. No gene is listed for this step.
Step 2: Malonyl-[acp] methyl ester <=> 3-Ketoglutaryl-[acp] methyl ester. Malonyl-[acp] methyl ester + Malonyl-[acyl-carrier protein] <=> 3-Ketoglutaryl-[acp] methyl ester + CO2 + Acyl-carrier protein (R10115, EC 2.3.1.179). Catalysed by 3-oxoacyl-[acyl-carrier-protein] synthase II: fabF.
Step 3: 3-Ketoglutaryl-[acp] methyl ester <=> 3-Hydroxyglutaryl-[acp] methyl ester. 3-Ketoglutaryl-[acp] methyl ester + NADPH + H+ <=> 3-Hydroxyglutaryl-[acp] methyl ester + NADP+ (R10116, EC 1.1.1.100). Catalysed by 3-oxoacyl-[acyl-carrier protein] reductase: fabG.
Step 4: 3-Hydroxyglutaryl-[acp] methyl ester <=> Enoylglutaryl-[acp] methyl ester. 3-Hydroxyglutaryl-[acp] methyl ester <=> Enoylglutaryl-[acp] methyl ester + H2O (R10117, EC 4.2.1.59). Catalysed by 3-hydroxyacyl-[acyl-carrier-protein] dehydratase: fabZ.
Step 5: Enoylglutaryl-[acp] methyl ester <=> Glutaryl-[acp] methyl ester. Enoylglutaryl-[acp] methyl ester + NADPH + H+ <=> Glutaryl-[acp] methyl ester + NADP+ (R10118, EC 1.3.1.10). Catalysed by enoyl-[acyl-carrier protein] reductase I: fabI.
